One subsystem of Path2Models BMID000000140369, a genome-scale metabolic model of Photobacterium profundum SS9: 1 reaction and 4 genes.
The model assigns no subsystems; reactions are grouped by the KEGG pathway of their KEGG reaction, so a group may be only a fragment of its pathway. Arrows are two-way because the pipeline did not curate directions.

reaction | equation | compartment | EC | gene rule | PMID
Acetyl-CoA:carbon-dioxide ligase (ADP-forming) | H(+) + malonyl-CoA(5-) + ADP + phosphate <=> acetyl-CoA(4-) + ATP + bicarbonate | intracellular | 6.4.1.2 | PBPRA2652 or PBPRA2952 or PBPRA3405 or PBPRA3406 | -

Genes: PBPRA2652, PBPRA2952, PBPRA3405, PBPRA3406

Subsystem: Tetracycline biosynthesis